A KEGG organism pathway
Organism: Salmonella enterica subsp. enterica serovar 4,[5],12:i:- 08-1736 (Prokaryotes > Bacteria > Enterobacteria > Salmonella)
The steps and any description are KEGG's general ones. This genome's genes are matched to them by orthology.

Reactions
* L-Glutamate => L-Glutamyl 5-phosphate. ATP + L-Glutamate <=> ADP + L-Glutamyl 5-phosphate (R00239, EC 2.7.2.11). Catalysed by glutamate 5-kinase: SE451236_07635.
* L-Glutamyl 5-phosphate => L-Glutamate 5-semialdehyde. L-Glutamate 5-semialdehyde + Orthophosphate + NADP+ <=> L-Glutamyl 5-phosphate + NADPH + H+ (R03313, EC 1.2.1.41). Catalysed by glutamate-5-semialdehyde dehydrogenase: SE451236_07640.

The pathway described above: Carbapenem biosynthesis - Salmonella enterica subsp. enterica serovar 4,[5],12:i:- 08-1736
KEGG pathway seen00332
Class: Metabolism > Biosynthesis of other secondary metabolites
